One subsystem of Model Exported from COBRA Toolbox (egreen18/LrGG_GEM), a genome-scale metabolic model of an organism or community that the file does not name: 4 reactions and 2 genes.
The model file names no subsystems; reactions are grouped by the subsystem or pathway that their identifiers have in BiGG, VMH, KEGG or MetaCyc, so a group may be only a fragment of its pathway.

- H2O + Allantoin → H+ + Allantoate in the cytosol. Allantoinase (EC 3.5.2.5), encoded by COBRAProtein81.
- H+ + NADH + Nitrous oxide → H2O + NAD+ + Nitrogen in the cytosol. Nitrous oxide reductase (nadh) (EC 1.7.99.6), no gene assigned.
- 16 ATP + 16 H2O + 4 Ferredoxin (reduced form 4:2) + Nitrogen → 16 ADP + 16 Phosphate + 2 Ammonium + 6 H+ + H2 + 4 Ferredoxin (oxidized form 4:2) in the cytosol. Nitrogenase, encoded by COBRAProtein491.
- H2O + 2 H+ + (-)-Ureidoglycolate → 2 Ammonium + CO2 + Glyoxylate in the cytosol. Ureidoglycolate hydrolase (EC 3.5.3.19), no gene assigned.

Subsystem: Nitrogen metabolism